Pathway: Microbial metabolism in diverse environments - Metarhizium acridum (part 1 of 2)
KEGG pathway maw01120
Organism: Metarhizium acridum (Eukaryotes > Fungi > Ascomycetes > Sordariomycetes)
The steps and any description are KEGG's general ones. This genome's genes are matched to them by orthology.
Class: Pathway map

Pentose phosphate pathway (Pentose phosphate cycle) (module M00004, complete in this genome)
1. beta-D-Glucose 6-phosphate <=> D-Glucono-1,5-lactone 6-phosphate. beta-D-Glucose 6-phosphate + NADP+ <=> D-Glucono-1,5-lactone 6-phosphate + NADPH + H+ (R02736, EC 1.1.1.363, 1.1.1.49). Catalysed by glucose-6-phosphate 1-dehydrogenase: ZWF1_2 (90963253). Alternatively: beta-D-Glucose 6-phosphate + NAD+ <=> D-Glucono-1,5-lactone 6-phosphate + NADH + H+ (R10907, EC 1.1.1.363). Catalysed by glucose-6-phosphate 1-dehydrogenase: ZWF1_2.
2. D-Glucono-1,5-lactone 6-phosphate <=> 6-Phospho-D-gluconate. D-Glucono-1,5-lactone 6-phosphate + H2O <=> 6-Phospho-D-gluconate (R02035, EC 3.1.1.31). Catalysed by 6-phosphogluconolactonase: SOL1_1 (19247997).
3. 6-Phospho-D-gluconate <=> D-Ribulose 5-phosphate. 6-Phospho-D-gluconate + NADP+ <=> D-Ribulose 5-phosphate + CO2 + NADPH + H+ (R01528, EC 1.1.1.44). Catalysed by 6-phosphogluconate dehydrogenase: J3458_013390 (19247540), GND1 (19249584). Alternatively: 6-Phospho-D-gluconate + NAD+ <=> D-Ribulose 5-phosphate + CO2 + NADH + H+ (R10221, EC 1.1.1.343). Catalysed by 6-phosphogluconate dehydrogenase: J3458_013390, GND1.
4. D-Ribulose 5-phosphate <=> D-Xylulose 5-phosphate (R01529, EC 5.1.3.1). Catalysed by ribulose-phosphate 3-epimerase: RPE1 (19247362).
5. From the product of step 3: D-Ribulose 5-phosphate <=> D-Ribose 5-phosphate. D-Ribose 5-phosphate <=> D-Ribulose 5-phosphate (R01056, EC 5.3.1.6). Catalysed by ribose 5-phosphate isomerase A: RKI1 (19252465); ribose 5-phosphate isomerase B: DERI1_1 (19245495).
6. D-Ribose 5-phosphate + D-Xylulose 5-phosphate <=> Sedoheptulose 7-phosphate + D-Glyceraldehyde 3-phosphate. Sedoheptulose 7-phosphate + D-Glyceraldehyde 3-phosphate <=> D-Ribose 5-phosphate + D-Xylulose 5-phosphate (R01641, EC 2.2.1.1). Catalysed by transketolase: TKL1 (19245456).
7. Sedoheptulose 7-phosphate + D-Glyceraldehyde 3-phosphate <=> D-Erythrose 4-phosphate + D-Fructose 6-phosphate (R08575, EC 2.2.1.2). Catalysed by transaldolase: J3458_019646 (19245715), TAL1_3 (19249162).
8. D-Erythrose 4-phosphate + D-Xylulose 5-phosphate <=> D-Fructose 6-phosphate + D-Glyceraldehyde 3-phosphate. D-Fructose 6-phosphate + D-Glyceraldehyde 3-phosphate <=> D-Erythrose 4-phosphate + D-Xylulose 5-phosphate (R01067, EC 2.2.1.1). Catalysed by transketolase: TKL1.
9. D-Fructose 6-phosphate <=> alpha-D-Glucose 6-phosphate. alpha-D-Glucose 6-phosphate <=> D-Fructose 6-phosphate (R13199, EC 5.3.1.9). Catalysed by glucose-6-phosphate isomerase: PGI1_2 (19244591).
10. alpha-D-Glucose 6-phosphate <=> beta-D-Glucose 6-phosphate (R02739, EC 5.1.3.15, 5.3.1.9). Catalysed by glucose-6-phosphate 1-epimerase: J3458_020429 (19251953); glucose-6-phosphate isomerase: PGI1_2.

Assimilatory nitrate reduction, nitrate => ammonia (module M00531, complete in this genome)
1. Nitrate <=> Nitrite. Nitrite + NAD+ + H2O <=> Nitrate + NADH + H+ (R00794, EC 1.7.1.1, 1.7.1.2). Catalysed by nitrate reductase (NAD(P)H): J3458_004091 (19252935). Alternatively: Nitrite + NADP+ + H2O <=> Nitrate + NADPH + H+ (R00796, EC 1.7.1.2, 1.7.1.3). Catalysed by nitrate reductase (NAD(P)H): J3458_004091.
2. Nitrite <=> Ammonia. Ammonia + 3 NAD+ + 2 H2O <=> Nitrite + 3 NADH + 3 H+ (R00787, EC 1.7.1.4). Catalysed by nitrite reductase (NAD(P)H): NIT6_2 (19247804). Alternatively: Ammonia + 3 NADP+ + 2 H2O <=> Nitrite + 3 NADPH + 3 H+ (R00789, EC 1.7.1.4). Catalysed by nitrite reductase (NAD(P)H): NIT6_2.

Galacturonate degradation, fungi, galacturonate => glycerol (module M00630, complete in this genome)
1. D-Galacturonate <=> L-Galactonate. L-Galactonate + NADP+ <=> D-Galacturonate + NADPH + H+ (R07676, EC 1.1.1.365, 1.1.1.-). Catalysed by D-galacturonate reductase: J3458_001373 (19254130); D-galacturonate reductase: GAR1_6 (19252904). Alternatively: L-Galactonate + NAD+ <=> D-Galacturonate + NADH + H+ (R10565, EC 1.1.1.-). Catalysed by D-galacturonate reductase: J3458_001373.
2. L-Galactonate <=> 2-Dehydro-3-deoxy-L-galactonate. L-Galactonate <=> 2-Dehydro-3-deoxy-L-galactonate + H2O (R10532, EC 4.2.1.146). Catalysed by L-galactonate dehydratase: LGD1_1 (19247715).
3. 2-Dehydro-3-deoxy-L-galactonate <=> L-Glyceraldehyde. 2-Dehydro-3-deoxy-L-galactonate <=> Pyruvate + L-Glyceraldehyde (R10550, EC 4.1.2.54). Catalysed by L-threo-3-deoxy-hexylosonate aldolase: LGA1_1 (19246427).
4. L-Glyceraldehyde <=> Glycerol. L-Glyceraldehyde + NADPH + H+ <=> Glycerol + NADP+ (R10563, EC 1.1.1.372). Catalysed by L-glyceraldehyde reductase: GLD1 (19245915).

Reductive pentose phosphate cycle (Calvin cycle) (module M00165, partly present)
1. CO2 + D-Ribulose 1,5-bisphosphate <=> 3-Phospho-D-glycerate. Reaction R00024. No gene is listed for this step.
2. 3-Phospho-D-glycerate <=> 3-Phospho-D-glyceroyl phosphate. ATP + 3-Phospho-D-glycerate <=> ADP + 3-Phospho-D-glyceroyl phosphate (R01512, EC 2.7.2.3). Catalysed by phosphoglycerate kinase: PGK1_1 (19250016).
3. 3-Phospho-D-glyceroyl phosphate <=> D-Glyceraldehyde 3-phosphate. D-Glyceraldehyde 3-phosphate + Orthophosphate + NAD+ <=> 3-Phospho-D-glyceroyl phosphate + NADH + H+ (R01061, EC 1.2.1.12). Catalysed by glyceraldehyde 3-phosphate dehydrogenase (phosphorylating): GPD1_4 (19253895).
4. D-Glyceraldehyde 3-phosphate <=> Glycerone phosphate (R01015, EC 5.3.1.1). Catalysed by triosephosphate isomerase (TIM): TPI1_1 (19244712), J3458_004463 (19245496).
5. D-Glyceraldehyde 3-phosphate + Glycerone phosphate <=> D-Fructose 1,6-bisphosphate. D-Fructose 1,6-bisphosphate <=> Glycerone phosphate + D-Glyceraldehyde 3-phosphate (R01068, EC 4.1.2.13). Catalysed by fructose-bisphosphate aldolase, class II: FBA1_1 (19253185).
6. D-Fructose 1,6-bisphosphate <=> D-Fructose 6-phosphate. D-Fructose 1,6-bisphosphate + H2O <=> D-Fructose 6-phosphate + Orthophosphate (R00762, EC 3.1.3.11). Catalysed by fructose-1,6-bisphosphatase I: FBP1_1 (19254150).
7. D-Fructose 6-phosphate + D-Glyceraldehyde 3-phosphate <=> D-Erythrose 4-phosphate + D-Xylulose 5-phosphate. Reaction R01067 (TKL1), as in step 8 of module M00004.
8. D-Erythrose 4-phosphate + Glycerone phosphate <=> Sedoheptulose 1,7-bisphosphate. Sedoheptulose 1,7-bisphosphate <=> Glycerone phosphate + D-Erythrose 4-phosphate (R01829, EC 4.1.2.13). Catalysed by fructose-bisphosphate aldolase, class II: FBA1_1.
9. From the product of step 7: D-Erythrose 4-phosphate + D-Fructose 6-phosphate <=> Sedoheptulose 7-phosphate + D-Glyceraldehyde 3-phosphate. Reaction R08575 (J3458_019646, TAL1_3), as in step 7 of module M00004.
10. From the product of step 8: Sedoheptulose 1,7-bisphosphate <=> Sedoheptulose 7-phosphate. Reaction R01845. No gene is listed for this step.
11. Sedoheptulose 7-phosphate + D-Glyceraldehyde 3-phosphate <=> D-Ribose 5-phosphate + D-Xylulose 5-phosphate. Reaction R01641 (TKL1), as in step 6 of module M00004.
12. D-Ribose 5-phosphate <=> D-Ribulose 5-phosphate. Reaction R01056 (RKI1, DERI1_1), as in step 5 of module M00004.
13. From the product of step 11: D-Xylulose 5-phosphate <=> D-Ribulose 5-phosphate. Reaction R01529 (RPE1), as in step 4 of module M00004.
14. D-Ribulose 5-phosphate <=> D-Ribulose 1,5-bisphosphate. Reaction R01523. No gene is listed for this step.

Assimilatory sulfate reduction, sulfate => H2S (module M00176, partly present)
1. Sulfate <=> Adenylyl sulfate. ATP + Sulfate <=> Diphosphate + Adenylyl sulfate (R00529, EC 2.7.7.4). Catalysed by sulfate adenylyltransferase: MET3_1 (19249646).
2. Adenylyl sulfate <=> 3'-Phosphoadenylyl sulfate. Reaction R00509. No gene is listed for this step.
3. 3'-Phosphoadenylyl sulfate <=> Sulfite. Thioredoxin + 3'-Phosphoadenylyl sulfate <=> Thioredoxin disulfide + Sulfite + Adenosine 3',5'-bisphosphate (R02021, EC 1.8.4.8). Catalysed by phosphoadenosine phosphosulfate reductase: MET16 (19250405).
4. Sulfite <=> Hydrogen sulfide. Hydrogen sulfide + 3 NADP+ + 3 H2O <=> Sulfite + 3 NADPH + 3 H+ (R00858, EC 1.8.1.2). Catalysed by sulfite reductase (NADPH) flavoprotein alpha-component: MET10 (19247757); sulfite reductase (NADPH) hemoprotein beta-component: MET5 (19252479).

C4-dicarboxylic acid cycle, phosphoenolpyruvate carboxykinase type (module M00170, partly present)
1. Phosphoenolpyruvate <=> Oxaloacetate. Reaction R00345. No gene is listed for this step.
2. Oxaloacetate <=> L-Aspartate. L-Aspartate + 2-Oxoglutarate <=> Oxaloacetate + L-Glutamate (R00355, EC 2.6.1.1). Catalysed by aspartate aminotransferase, cytoplasmic: aat2_2 (90961771); aspartate aminotransferase, mitochondrial: AAT1 (19253080).
3. L-Aspartate <=> Oxaloacetate. Reaction R00355 (aat2_2, AAT1), as in step 2 of module M00170.
4. Oxaloacetate <=> Phosphoenolpyruvate. ATP + Oxaloacetate <=> ADP + Phosphoenolpyruvate + CO2 (R00341, EC 4.1.1.49). Catalysed by phosphoenolpyruvate carboxykinase (ATP): PCK1_1 (19249036).

Further reactions
- Acetyl-CoA <=> Malonyl-CoA. ATP + Acetyl-CoA + HCO3- <=> ADP + Orthophosphate + Malonyl-CoA (R00742, EC 6.4.1.2). Catalysed by acetyl-CoA carboxylase / biotin carboxylase 1: ACC1_1 (19244751).
- 3-Hydroxypropionyl-CoA <=> Propenoyl-CoA. 3-Hydroxypropionyl-CoA <=> Propenoyl-CoA + H2O (R03045, EC 4.2.1.17). Catalysed by enoyl-CoA hydratase: J3458_007151 (19244942), J3458_019123 (19252149).
- Succinate <=> Fumarate. Quinone + Succinate <=> Hydroquinone + Fumarate (R02164, EC 1.3.5.1). Catalysed by succinate dehydrogenase (ubiquinone) flavoprotein subunit: SDH1 (19245372); succinate dehydrogenase (ubiquinone) iron-sulfur subunit: SDH2_1 (19253642); succinate dehydrogenase (ubiquinone) membrane anchor subunit: SDH4 (19251799).
- Fumarate <=> (S)-Malate. (S)-Malate <=> Fumarate + H2O (R01082, EC 4.2.1.2). Catalysed by fumarate hydratase, class II: FUM1 (19245200).
- Crotonoyl-CoA <=> (S)-3-Hydroxybutanoyl-CoA. (S)-3-Hydroxybutanoyl-CoA <=> Crotonoyl-CoA + H2O (R03026, EC 4.2.1.17). Catalysed by enoyl-CoA hydratase: J3458_007151, J3458_019123.
- Acetoacetyl-CoA <=> Acetyl-CoA. 2 Acetyl-CoA <=> CoA + Acetoacetyl-CoA (R00238, EC 2.3.1.9). Catalysed by acetyl-CoA C-acetyltransferase: J3458_001997 (19244993), ERG10_1 (19250919).
- Pyruvate <=> Oxaloacetate. ATP + Pyruvate + HCO3- <=> ADP + Orthophosphate + Oxaloacetate (R00344, EC 6.4.1.1). Catalysed by pyruvate carboxylase: PYC1_1 (19250456).
- Oxaloacetate <=> (S)-Malate. (S)-Malate + NAD+ <=> Oxaloacetate + NADH + H+ (R00342, EC 1.1.1.37). Catalysed by malate dehydrogenase: MDH1_1 (19245511), J3458_020383 (19250989).
- Isocitrate <=> cis-Aconitate. Isocitrate <=> cis-Aconitate + H2O (R01900, EC 4.2.1.3). Catalysed by aconitate hydratase: ACO1_1 (19245992).
- cis-Aconitate <=> Citrate. Citrate <=> cis-Aconitate + H2O (R01325, EC 4.2.1.3). Catalysed by aconitate hydratase: ACO1_1.
- Citrate <=> Acetyl-CoA. ATP + Citrate + CoA <=> ADP + Orthophosphate + Acetyl-CoA + Oxaloacetate (R00352, EC 2.3.3.8). Catalysed by ATP citrate (pro-S)-lyase: acl1 (19247939), acl2 (19247940).
- 2-Oxoglutarate + Acetyl-CoA <=> (R)-2-Hydroxybutane-1,2,4-tricarboxylate. Acetyl-CoA + H2O + 2-Oxoglutarate <=> (R)-2-Hydroxybutane-1,2,4-tricarboxylate + CoA (R00271, EC 2.3.3.14). Catalysed by homocitrate synthase: LYS21_2 (19248474), LYS21_1 (19249066).
- (R)-2-Hydroxybutane-1,2,4-tricarboxylate <=> (Z)-But-1-ene-1,2,4-tricarboxylate. (R)-2-Hydroxybutane-1,2,4-tricarboxylate <=> (Z)-But-1-ene-1,2,4-tricarboxylate + H2O (R03444, EC 4.2.1.-). Catalysed by homoaconitase: ACO2_1 (90962543).
- (Z)-But-1-ene-1,2,4-tricarboxylate <=> Homoisocitrate. Homoisocitrate <=> (Z)-But-1-ene-1,2,4-tricarboxylate + H2O (R04371, EC 4.2.1.36). Catalysed by homoaconitate hydratase: LYS4_3 (19251867), LYS4_1 (19253319).
- Homoisocitrate <=> 2-Oxoadipate. Homoisocitrate + NAD+ <=> 2-Oxoadipate + CO2 + NADH + H+ (R01934, EC 1.1.1.87). Catalysed by homoisocitrate dehydrogenase: LYS12_1 (19246186).
- Oxaloacetate + Acetyl-CoA <=> Citrate. Citrate + CoA <=> Acetyl-CoA + H2O + Oxaloacetate (R00351, EC 2.3.3.1, 2.3.3.5). Catalysed by citrate synthase: CIT1_1 (19244334), J3458_001556 (19248399); 2-methylcitrate synthase: CIT3_3 (19251166).
- 2-Oxoglutarate <=> L-Glutamate. L-Glutamate + NADP+ + H2O <=> 2-Oxoglutarate + Ammonia + NADPH + H+ (R00248, EC 1.4.1.4). Catalysed by glutamate dehydrogenase (NADP+): GDH3_1 (19252695).
- 5-Oxopentanoate <=> Glutarate. 5-Oxopentanoate + NAD+ + H2O <=> Glutarate + NADH + H+ (R02401, EC 1.2.1.20). Catalysed by succinate-semialdehyde dehydrogenase / glutarate-semialdehyde dehydrogenase: UGA2_2 (19250520).
- Glutaryl-CoA <=> Crotonoyl-CoA. Glutaryl-CoA + Electron-transferring flavoprotein <=> Crotonoyl-CoA + Reduced electron-transferring flavoprotein + CO2 (R02488, EC 1.3.8.6). Catalysed by glutaryl-CoA dehydrogenase: J3458_021697 (19245801).
- Glycine <=> L-Serine. 5,10-Methylenetetrahydrofolate + Glycine + H2O <=> Tetrahydrofolate + L-Serine (R00945, EC 2.1.2.1). Catalysed by glycine hydroxymethyltransferase: CBS2 (19245102), SHM2 (19248937), J3458_021847 (19249902).
- L-Serine <=> Hydroxypyruvate. L-Serine + Glyoxylate <=> Hydroxypyruvate + Glycine (R00588, EC 2.6.1.45). Catalysed by alanine-glyoxylate transaminase / serine-glyoxylate transaminase / serine-pyruvate transaminase: J3458_005145 (19247925).
- Hydroxypyruvate <=> D-Glycerate. D-Glycerate + NAD+ <=> Hydroxypyruvate + NADH + H+ (R01388, EC 1.1.1.26). Catalysed by glyoxylate reductase: J3458_008731 (19253649), J3458_021761 (19253659).
- 2-Phospho-D-glycerate <=> Phosphoenolpyruvate. 2-Phospho-D-glycerate <=> Phosphoenolpyruvate + H2O (R00658, EC 4.2.1.11). Catalysed by enolase 1/2/3: ENO1 (19248905).
- 5-Carboxy-2-pentenoyl-CoA <=> (3S)-3-Hydroxyadipyl-CoA. 5-Carboxy-2-pentenoyl-CoA + H2O <=> (3S)-3-Hydroxyadipyl-CoA (R06942, EC 4.2.1.17). Catalysed by enoyl-CoA hydratase: J3458_007151, J3458_019123.
- (3S)-3-Hydroxyadipyl-CoA <=> 3-Oxoadipyl-CoA. (3S)-3-Hydroxyadipyl-CoA + NAD+ <=> 3-Oxoadipyl-CoA + NADH + H+ (R06941, EC 1.1.1.157). Catalysed by 3-hydroxybutyryl-CoA dehydrogenase: J3458_012721 (19250248).
- Pyruvate <=> L-Alanine. L-Alanine + 2-Oxoglutarate <=> Pyruvate + L-Glutamate (R00258, EC 2.6.1.2). Catalysed by alanine transaminase: ALT1 (19247777).
- Acetate <=> Acetyl phosphate. ATP + Acetate <=> ADP + Acetyl phosphate (R00315, EC 2.7.2.1). Catalysed by acetate kinase: J3458_017275 (19251443).
- Acetate <=> Acetyl-CoA. ATP + Acetate + CoA <=> AMP + Diphosphate + Acetyl-CoA (R00235, EC 6.2.1.1). Catalysed by acetyl-CoA synthetase: ACS2 (19250858).
- Formate + Tetrahydrofolate <=> 10-Formyltetrahydrofolate. Tetrahydrofolate + Formate + ATP <=> ADP + Orthophosphate + 10-Formyltetrahydrofolate (R00943, EC 6.3.4.3). Catalysed by methylenetetrahydrofolate dehydrogenase (NADP+) / methenyltetrahydrofolate cyclohydrolase / formyltetrahydrofolate synthetase: ADE3_1 (19252051).
- 10-Formyltetrahydrofolate <=> 5,10-Methenyltetrahydrofolate. 5,10-Methenyltetrahydrofolate + H2O <=> 10-Formyltetrahydrofolate + H+ (R01655, EC 3.5.4.9). Catalysed by methylenetetrahydrofolate dehydrogenase (NADP+) / methenyltetrahydrofolate cyclohydrolase / formyltetrahydrofolate synthetase: ADE3_1.
- 5,10-Methenyltetrahydrofolate <=> 5,10-Methylenetetrahydrofolate. 5,10-Methylenetetrahydrofolate + NADP+ <=> 5,10-Methenyltetrahydrofolate + NADPH (R01220, EC 1.5.1.5). Catalysed by methylenetetrahydrofolate dehydrogenase (NADP+) / methenyltetrahydrofolate cyclohydrolase / formyltetrahydrofolate synthetase: ADE3_1.
- (2R)-3-Sulfolactate <=> 3-Sulfopyruvate. (2R)-3-Sulfolactate + NAD+ <=> 3-Sulfopyruvate + NADH + H+ (R07136, EC 1.1.1.37). Catalysed by malate dehydrogenase: MDH1_1, J3458_020383.
- D-Galactonate <=> 2-Dehydro-3-deoxy-D-galactonate. D-Galactonate <=> 2-Dehydro-3-deoxy-D-galactonate + H2O (R03033, EC 4.2.1.6). Catalysed by galactonate dehydratase: J3458_016481 (19249442).
- L-Aspartate <=> 4-Phospho-L-aspartate. ATP + L-Aspartate <=> ADP + 4-Phospho-L-aspartate (R00480, EC 2.7.2.4). Catalysed by aspartate kinase: J3458_012810 (19246744).
- 4-Phospho-L-aspartate <=> L-Aspartate 4-semialdehyde. L-Aspartate 4-semialdehyde + Orthophosphate + NADP+ <=> 4-Phospho-L-aspartate + NADPH + H+ (R02291, EC 1.2.1.11). Catalysed by aspartate-semialdehyde dehydrogenase: HOM2 (19245157).
- 3-Oxopropanoate <=> Acetyl-CoA. 3-Oxopropanoate + CoA + NAD+ <=> Acetyl-CoA + CO2 + NADH + H+ (R00705, EC 1.2.1.18, 1.2.1.27). Catalysed by malonate-semialdehyde dehydrogenase (acetylating) / methylmalonate-semialdehyde dehydrogenase: ALD6_1 (19248104), ALD6_3 (90962376).
- 3-Oxopropanoate <=> Acetyl-CoA. 3-Oxopropanoate + CoA + NADP+ <=> Acetyl-CoA + CO2 + NADPH + H+ (R00706, EC 1.2.1.18). Catalysed by malonate-semialdehyde dehydrogenase (acetylating) / methylmalonate-semialdehyde dehydrogenase: ALD6_1, ALD6_3.
- Glycerone <=> Glycerone phosphate. ATP + Glycerone <=> ADP + Glycerone phosphate (R01011, EC 2.7.1.29). Catalysed by triose/dihydroxyacetone kinase / FAD-AMP lyase (cyclizing): J3458_004465 (19245494), dak1 (19250278).
- D-Fructose 6-phosphate <=> D-Fructose 1,6-bisphosphate. ATP + D-Fructose 6-phosphate <=> ADP + D-Fructose 1,6-bisphosphate (R00756, EC 2.7.1.11). Catalysed by 6-phosphofructokinase 1: PFK1_3 (19249209).
- (S)-Malate <=> Pyruvate + CO2. (S)-Malate + NADP+ <=> Pyruvate + CO2 + NADPH + H+ (R00216, EC 1.1.1.40). Catalysed by malate dehydrogenase (oxaloacetate-decarboxylating)(NADP+): J3458_013303 (19252712).
- Catechol <=> cis,cis-Muconate. Catechol + Oxygen <=> cis,cis-Muconate (R00817, EC 1.13.11.1). Catalysed by catechol 1,2-dioxygenase: J3458_000515 (19246988).
- 2-Methylcitrate <=> (Z)-But-2-ene-1,2,3-tricarboxylate. 2-Methylcitrate <=> (Z)-But-2-ene-1,2,3-tricarboxylate + H2O (R04424, EC 4.2.1.79). Catalysed by 2-methylcitrate dehydratase: PDH1_1 (19251887).
- Acetaldehyde <=> Acetate. Acetaldehyde + NAD+ + H2O <=> Acetate + NADH + H+ (R00710, EC 1.2.1.3). Catalysed by aldehyde dehydrogenase (NAD+): ALD5_1 (19244405), J3458_005072 (19244542), ALD2_5 (19246660), ALD2_1 (19248568), ALD2_8 (19251172), J3458_013129 (19252510), J3458_004954 (90962426).
- Ethylene oxide <=> Ethylene glycol. Ethylene oxide + H2O <=> Ethylene glycol (R05842, EC 3.3.2.10). Catalysed by soluble epoxide hydrolase / lipid-phosphate phosphatase: J3458_007240 (19248035).
- Glycolate <=> Glyoxylate. Glycolate + NAD+ <=> Glyoxylate + NADH + H+ (R00717, EC 1.1.1.26). Catalysed by glyoxylate reductase: J3458_008731, J3458_021761.
- 3-Hydroxypropanoate <=> 3-Oxopropanoate. 3-Hydroxypropanoate + NAD+ <=> 3-Oxopropanoate + NADH + H+ (R01608, EC 1.1.1.59). Catalysed by 3-hydroxyisobutyrate/3-hydroxypropionate dehydrogenase: J3458_001235 (19245742).
- Succinate <=> Succinyl-CoA. ITP + Succinate + CoA <=> IDP + Orthophosphate + Succinyl-CoA (R00727, EC 6.2.1.4). Catalysed by succinyl-CoA synthetase alpha subunit: LSC1_2 (19246288); succinyl-CoA synthetase beta subunit: J3458_014443 (19246799), LSC2_1 (19254059).
- Fumarate + Acetoacetate <=> 4-Fumarylacetoacetate. Acetoacetate + Fumarate <=> 4-Fumarylacetoacetate + H2O (R01364, EC 3.7.1.2). Catalysed by fumarylacetoacetase: J3458_004412 (19251669).
- (S)-Malate <=> Glyoxylate. (S)-Malate + CoA <=> Acetyl-CoA + H2O + Glyoxylate (R00472, EC 2.3.3.9). Catalysed by malate synthase: ACU9_1 (19245175).
- Pyruvate <=> Phosphoenolpyruvate. ATP + Pyruvate <=> ADP + Phosphoenolpyruvate (R00200, EC 2.7.1.40). Catalysed by pyruvate kinase: PYK1_1 (19246696).
- Pyruvate <=> Acetyl-CoA. Pyruvate + CoA + NAD+ <=> Acetyl-CoA + CO2 + NADH + H+ (R00209, EC 1.2.1.104). Catalysed by pyruvate dehydrogenase E1 component subunit alpha: PDA1 (19249372); pyruvate dehydrogenase E1 component subunit beta: PDB1_3 (19250131); dihydrolipoyl dehydrogenase: LPD1_2 (19244422), LPD1_1 (90961541); pyruvate dehydrogenase E2 component (dihydrolipoyllysine-residue acetyltransferase): LAT1 (19252468).
- Pyruvate + Succinate semialdehyde <=> 2,4-Dihydroxyhept-2-enedioate. Succinate semialdehyde + Pyruvate <=> 2,4-Dihydroxyhept-2-enedioate (R01647, EC 4.1.2.52). Catalysed by 4-hydroxy-2-oxoheptanedioate aldolase: J3458_003524 (19248459).
- Succinate semialdehyde <=> Succinate. Succinate semialdehyde + NAD+ + H2O <=> Succinate + NADH + H+ (R00713, EC 1.2.1.16). Catalysed by succinate-semialdehyde dehydrogenase / glutarate-semialdehyde dehydrogenase: UGA2_2.
- Succinate semialdehyde <=> Succinate. Succinate semialdehyde + NADP+ + H2O <=> Succinate + NADPH + H+ (R00714, EC 1.2.1.16, 1.2.1.79). Catalysed by succinate-semialdehyde dehydrogenase / glutarate-semialdehyde dehydrogenase: UGA2_2.
- (S)-3-Hydroxybutanoyl-CoA <=> Acetoacetyl-CoA. (S)-3-Hydroxybutanoyl-CoA + NADP+ <=> Acetoacetyl-CoA + NADPH + H+ (R01976, EC 1.1.1.157). Catalysed by 3-hydroxybutyryl-CoA dehydrogenase: J3458_012721.
- 4-Methylcatechol <=> 3-Methyl-cis,cis-hexadienedioate. 4-Methylcatechol + Oxygen <=> 3-Methyl-cis,cis-hexadienedioate (R05299, EC 1.13.11.1). Catalysed by catechol 1,2-dioxygenase: J3458_000515.
- L-Glutamate <=> L-Glutamine. 2 L-Glutamate + NAD+ <=> L-Glutamine + 2-Oxoglutarate + NADH + H+ (R00093, EC 1.4.1.14). Catalysed by glutamate synthase (NADH): GLT1_1 (19244343).
- L-Glutamate <=> 2-Oxoglutarate. L-Glutamate + NAD+ + H2O <=> 2-Oxoglutarate + Ammonia + NADH + H+ (R00243, EC 1.4.1.2). Catalysed by glutamate dehydrogenase: GDH2_1 (19245959).
- 2-Oxoglutarate <=> Succinyl-CoA. 2-Oxoglutarate + CoA + NAD+ <=> Succinyl-CoA + CO2 + NADH + H+ (R08549, EC 1.2.1.105). Catalysed by 2-oxoglutarate dehydrogenase E1 component: KGD1_1 (19252369); dihydrolipoyl dehydrogenase: LPD1_2, LPD1_1; 2-oxoglutarate dehydrogenase E2 component (dihydrolipoamide succinyltransferase): KGD2_1 (19244440).
- L-Glutamate <=> 4-Aminobutanoate. L-Glutamate <=> 4-Aminobutanoate + CO2 (R00261, EC 4.1.1.15). Catalysed by glutamate decarboxylase: J3458_009285 (19245252), J3458_011745 (19250073), GAD2_3 (19251761), GAD2_1 (19253209).
- 4-Aminobutanoate <=> Succinate semialdehyde. 4-Aminobutanoate + 2-Oxoglutarate <=> Succinate semialdehyde + L-Glutamate (R01648, EC 2.6.1.19). Catalysed by 4-aminobutyrate aminotransferase / (S)-3-amino-2-methylpropionate transaminase: UGA1 (19249318).
- L-Glutamate <=> L-Glutamyl-tRNA(Glu). tRNA(Glu) + L-Glutamate + ATP <=> L-Glutamyl-tRNA(Glu) + Diphosphate + AMP (R05578, EC 6.1.1.17). Catalysed by glutamyl-tRNA synthetase: MSE1 (19245973), J3458_001669 (19250363), J3458_019564 (19252428).
- (S)-4-Amino-5-oxopentanoate <=> 5-Aminolevulinate. 5-Aminolevulinate <=> (S)-4-Amino-5-oxopentanoate (R02272, EC 5.4.3.8). Catalysed by glutamate-1-semialdehyde 2,1-aminomutase: J3458_003469 (19248500).
- 5-Aminolevulinate <=> Porphobilinogen. 2 5-Aminolevulinate <=> Porphobilinogen + 2 H2O (R00036, EC 4.2.1.24). Catalysed by porphobilinogen synthase: HEM2 (19248193).
- Porphobilinogen <=> Hydroxymethylbilane. 4 Porphobilinogen + H2O <=> Hydroxymethylbilane + 4 Ammonia (R00084, EC 2.5.1.61). Catalysed by hydroxymethylbilane synthase: HEM3_2 (19251108).
- Hydroxymethylbilane <=> Uroporphyrinogen III. Hydroxymethylbilane <=> Uroporphyrinogen III + H2O (R03165, EC 4.2.1.75). Catalysed by uroporphyrinogen-III synthase: HEM4_1 (19244411), HEM4_2 (90963606).
- Uroporphyrinogen III <=> Precorrin 2. 2 S-Adenosyl-L-methionine + Uroporphyrinogen III <=> 2 S-Adenosyl-L-homocysteine + Precorrin 2 (R03194, EC 2.1.1.107). Catalysed by uroporphyrin-III C-methyltransferase: MET1 (19250401).
- Precorrin 2 <=> Sirohydrochlorin. Precorrin 2 + NAD+ <=> Sirohydrochlorin + NADH + H+ (R03947, EC 1.3.1.76). Catalysed by precorrin-2 dehydrogenase / sirohydrochlorin ferrochelatase: MET8_1 (19248599).
- Isocitrate <=> Glyoxylate. Isocitrate <=> Succinate + Glyoxylate (R00479, EC 4.1.3.1). Catalysed by isocitrate/methylisocitrate lyase: ICL2_3 (19251167), ICL1_1 (90961953).
- Isocitrate <=> 2-Oxoglutarate. Isocitrate + NAD+ <=> 2-Oxoglutarate + CO2 + NADH + H+ (R00709, EC 1.1.1.41). Catalysed by isocitrate dehydrogenase (NAD+): IDH1 (19251791), IDH2_2 (19252090).
- 3-Phospho-D-glycerate <=> 3-Phosphonooxypyruvate. 3-Phospho-D-glycerate + NAD+ <=> 3-Phosphonooxypyruvate + NADH + H+ (R01513, EC 1.1.1.95). Catalysed by D-3-phosphoglycerate dehydrogenase / 2-oxoglutarate reductase: SER33_1 (19246707), MAM3_2 (90961406).
